Cardiolipin Biosynthesis CL(i-12:0/19:0/i-19:0/25:0) (SMP0245506)

Organism: Homo sapiens
Category: Metabolite Pathway / Metabolic

Description
Cardiolipin (CL) is an important component of the inner mitochondrial membrane where it constitutes about 20% of the total lipid composition. It is essential for the optimal function of numerous enzymes that are involved in mitochondrial energy metabolism (Wikipedia). Cardiolipin biosynthesis occurs mainly in the mitochondria, but there also exists an alternative synthesis route for CDP-diacylglycerol that takes place in the endoplasmic reticulum. This second route may supplement this pathway. All membrane-localized enzymes are coloured dark green in the image. First, dihydroxyacetone phosphate (or glycerone phosphate) from glycolysis is used by the cytosolic enzyme glycerol-3-phosphate dehydrogenase [NAD(+)] to synthesize sn-glycerol 3-phosphate. Second, the mitochondrial outer membrane enzyme glycerol-3-phosphate acyltransferase esterifies an acyl-group to the sn-1 position of sn-glycerol 3-phosphate to form 1-acyl-sn-glycerol 3-phosphate (lysophosphatidic acid or LPA). Third, the enzyme 1-acyl-sn-glycerol-3-phosphate acyltransferase converts LPA into phosphatidic acid (PA or 1,2-diacyl-sn-glycerol 3-phosphate) by esterifying an acyl-group to the sn-2 position of the glycerol backbone. PA is then transferred to the inner mitochondrial membrane to continue cardiolipin synthesis. Fourth, magnesium-dependent phosphatidate cytidylyltransferase catalyzes the conversion of PA into CDP-diacylglycerol. Fifth, CDP-diacylglycerol--glycerol-3-phosphate 3-phosphatidyltransferase synthesizes phosphatidylglycerophosphate (PGP). Sixth, phosphatidylglycerophosphatase and protein-tyrosine phosphatase dephosphorylates PGP to form phosphatidylglycerol (PG). Last, cardiolipin synthase catalyzes the synthesis of cardiolipin by transferring a phosphatidyl group from a second CDP-diacylglycerol to PG. It requires a divalent metal cation cofactor.

Proteins
Glycerol-3-phosphate dehydrogenase [NAD(+)], cytoplasmic (GPD1, P21695); 1-Acyl-sn-glycerol-3-phosphate acyltransferase epsilon (AGPAT5, Q9NUQ2); Phosphatidate cytidylyltransferase 2 (CDS2, O95674); CDP-diacylglycerol--glycerol-3-phosphate 3-phosphatidyltransferase, mitochondrial (PGS1, Q32NB8); Phosphatidylglycerophosphatase and protein-tyrosine phosphatase 1 (PTPMT1, Q8WUK0); Cardiolipin synthase (CRLS1, Q9UJA2); Glycerol-3-phosphate acyltransferase

Genes in the diagram
GPAM

Metabolites
Coenzyme A; Cytidine monophosphate; Cytidine triphosphate; Dihydroxyacetone phosphate; Glycerol 3-phosphate; Hydrogen Ion; Isododecanoyl-CoA; LysoPA(i-12:0/0:0); NAD; NADH; Nonadecanoyl-CoA; PG(16:0/16:0); Phosphate; Pyrophosphate; Water

Reactions among these elements
1. Dihydroxyacetone phosphate + NADH => Glycerol 3-phosphate + NAD; catalyst: Glycerol-3-phosphate dehydrogenase [NAD(+)], cytoplasmic (GPD1)
2. Isododecanoyl-CoA + Glycerol 3-phosphate => Coenzyme A + LysoPA(i-12:0/0:0); catalyst: Glycerol-3-phosphate acyltransferase (GPAM)

References
PMID 16678169, PMID 21173190, PMID 22409430, PMID 18238778, PMID 16460752, PMID 24549054, PMID 7772607, PMID 14702039, PMID 17974005